Organism: Bos taurus
Category: Metabolite Pathway / Metabolic
Propagated by homology from SMP0021190

Description:
A triglyceride (TG, triacylglycerol, TAG, or triacylglyceride) is an ester derived from glycerol and three fatty acids. Triglycerides are the main constituents of body fat in humans and other animals, as well as vegetable fat. They are also present in the blood to enable the bidirectional transference of adipose fat and blood glucose from the liver, and are a major component of human skin oils. (Wikipedia) De novo biosynthesis of triglycerides is also known as the phosphatidic acid pathway, and it is mainly associated with the liver and adipose tissue. All membrane-localized enzymes are coloured dark green in the image. First, dihydroxyacetone phosphate (or glycerone phosphate) from glycolysis is used by the cytosolic enzyme glycerol-3-phosphate dehydrogenase [NAD(+)] to synthesize sn-glycerol 3-phosphate. Second, the mitochondrial outer membrane enzyme glycerol-3-phosphate acyltransferase esterifies an acyl-group to the sn-1 position of sn-glycerol 3-phosphate to form 1-acyl-sn-glycerol 3-phosphate (lysophosphatidic acid or LPA). The next three steps are localized to the endoplasmic reticulum membrane. The enzyme 1-acyl-sn-glycerol-3-phosphate acyltransferase converts LPA into phosphatidic acid (1,2-diacyl-sn-glycerol 3-phosphate) by esterifying an acyl-group to the sn-2 position of the glycerol backbone. Next, magnesium-dependent phosphatidate phosphatase catalyzes the conversion of phosphatidic acid into diacylglycerol. Last, the enzyme diacylglycerol O-acyltransferase synthesizes triacylglycerol from diacylglycerol and a fatty acyl-CoA.

Reactions among these elements:
1. Dihydroxyacetone phosphate + NADH => Glycerol 3-phosphate + NAD; catalyst: Glycerol-3-phosphate dehydrogenase [NAD(+)], cytoplasmic (GPD1)
2. Palmitoleyl-CoA + Glycerol 3-phosphate => Coenzyme A + LysoPA(16:1(9Z)/0:0); catalyst: Glycerol-3-phosphate acyltransferase (GNPAT), glycerol-3-phosphate acyltransferase
3. LysoPA(16:1(9Z)/0:0) + Tetradecanoyl-CoA  => Coenzyme A + PA(16:1(9Z)/14:0); catalyst: 1-Acyl-sn-glycerol-3-phosphate acyltransferase
4. PA(16:1(9Z)/14:0) + Water => DG(16:1(9Z)/14:0/0:0) + Phosphate; catalyst: Phosphatidate phosphatase
5. DG(16:1(9Z)/14:0/0:0) + Stearidonoyl-CoA => TG(16:1(9Z)/14:0/18:4(6Z,9Z,12Z,15Z)) + Coenzyme A; catalyst: Diacylglycerol O-acyltransferase

Proteins:
Glycerol-3-phosphate dehydrogenase [NAD(+)], cytoplasmic (GPD1, Q5EA88)

Metabolites:
Coenzyme A; DG(16:1(9Z)/14:0/0:0); Dihydroxyacetone phosphate; Glycerol 3-phosphate; Hydrogen Ion; LysoPA(16:1(9Z)/0:0); NAD; NADH; PA(16:1(9Z)/14:0); Palmitoleyl-CoA; Phosphate; Stearidonoyl-CoA; Tetradecanoyl-CoA ; TG(16:1(9Z)/14:0/18:4(6Z,9Z,12Z,15Z)); Water

References:
PMID 16305752, PMID 16276094, PMID 11860120, PMID 19393038, PMID 11827942, PMID 12077321

Pathway: De Novo Triacylglycerol Biosynthesis TG(16:1(9Z)/14:0/18:4(6Z,9Z,12Z,15Z)) (SMP0154428)